AGORA 1.03 Comamonas testosteroni CNB-2: Pyrimidine catabolism
Organism: Comamonas testosteroni CNB-2
15 reactions and 15 genes.

1. Cytosine Deaminase, EC 3.5.4.1
   cytosine + Water + proton → Ammonium + uracil  (cytosol)
   Genes: g.2973.peg.130

2. Dihydropyrimidinase (5, 6-Dihydrouracil), EC 3.5.2.2
   5,6-dihydrouracil + Water → N-carbamoyl-beta-alaninate + proton  (cytosol)
   Genes: g.2973.peg.1804 or g.2973.peg.1095 or g.2973.peg.4531

3. B-Ureidopropionase, EC 3.5.1.6
   N-carbamoyl-beta-alaninate + Water + 2 proton → beta-alanine + carbon dioxide + Ammonium  (cytosol)
   Genes: g.2973.peg.3910 or g.2973.peg.1437

4. Dihydropyrimidinase (Dihydrothymine), EC 3.5.2.2
   5,6-dihydrothymine + Water → 3-Ureidoisobutyrate + proton  (cytosol)
   Genes: g.2973.peg.1804 or g.2973.peg.1095 or g.2973.peg.4531

5. Beta-Ureidopropionase (D-3-Amino-Isobutanoate Forming)
   3-Ureidoisobutyrate + Water + 2 proton → D-3-Amino-isobutanoate + carbon dioxide + Ammonium  (cytosol)
   Genes: g.2973.peg.3910 or g.2973.peg.1437

6. DUTP Diphosphatase, EC 3.6.1.-, 3.6.1.23, 3.6.1.9
   dUTP + Water → dUMP + proton + Diphosphate  (cytosol)
   Genes: g.2973.peg.575 or (g.2973.peg.3640 or g.2973.peg.1184)

7. 5-Nucleotidase (dUMP), EC 3.1.3.5, 3.1.3.89
   dUMP + Water → Deoxyuridine + hydrogenphosphate  (cytosol)
   Genes: (g.2973.peg.4271 or g.2973.peg.2165) or g.2973.peg.2302

8. 5-Methylcytosine aminohydrolase
   5-Methylcytosine + Water + proton → Ammonium + Thymine  (cytosol)
   Genes: g.2973.peg.130

9. Thymidine Phosphorylase, EC 2.4.2.2, 2.4.2.4
   hydrogenphosphate + Thymidine ⇌ 2-Deoxy-D-ribose 1-phosphate + Thymine  (cytosol)
   Genes: g.2973.peg.4374 or g.2973.peg.335

10. 5-Nucleotidase (UMP), EC 3.1.3.5
   Water + UMP → hydrogenphosphate + Uridine  (cytosol)
   Genes: g.2973.peg.2165 or g.2973.peg.4271

11. 5-Nucleotidase (dCMP), EC 3.1.3.5, 3.1.3.89
   dCMP + Water → Deoxycytidine + hydrogenphosphate  (cytosol)
   Genes: g.2973.peg.4271 or g.2973.peg.2165

12. Deoxycytidine Deaminase, EC 3.5.4.5
   Deoxycytidine + Water + proton → Deoxyuridine + Ammonium  (cytosol)
   Genes: g.2973.peg.1031

13. 5-Nucleotidase (CMP), EC 3.1.3.5, 3.1.3.91
   CMP + Water → Cytidine + hydrogenphosphate  (cytosol)
   Genes: g.2973.peg.4271 or g.2973.peg.2165

14. Cytidine Deaminase, EC 3.5.4.5
   Cytidine + Water + proton → Ammonium + Uridine  (cytosol)
   Genes: g.2973.peg.1031

15. 5-Nucleotidase (dTMP), EC 3.1.3.35, 3.1.3.5, 3.1.3.89
   dTMP + Water → hydrogenphosphate + Thymidine  (cytosol)
   Genes: g.2973.peg.4271 or g.2973.peg.2165